blankName (QuantitativeBiology/ai-hackathon-humangem): Carnitine shuttle (mitochondrial)
Organism: Homo sapiens
112 reactions and 8 genes.

- CoA + O-butanoylcarnitine ⇌ butyryl-CoA + L-carnitine in the mitochondria. MAR00161 (EC 2.3.1.7), encoded by CRAT or CPT2. PMID 12133002, 4475632, 5810070.
- L-carnitine [cytosol] + O-butanoylcarnitine [mitochondria] ⇌ L-carnitine [mitochondria] + O-butanoylcarnitine [cytosol]. MAR00160, encoded by SLC25A20. PMID 14598172, 18406340, 6361812, 8132483, 1735445, 1988962, 2351134, 2355017, 7892212.
- L-carnitine [mitochondria] + L-octanoylcarnitine [cytosol] ⇌ L-carnitine [cytosol] + L-octanoylcarnitine [mitochondria]. MAR00162, encoded by SLC25A20. PMID 14598172, 18406340, 6361812, 8132483, 1735445, 1988962, 2351134, 2355017, 7892212.
- L-carnitine [cytosol] + O-propanoylcarnitine [mitochondria] ⇌ L-carnitine [mitochondria] + O-propanoylcarnitine [cytosol]. MAR02596, encoded by SLC25A20 or SLC25A29. PMID 14598172, 18406340, 6361812, 8132483, 1735445, 1988962, 2351134, 2355017, 7892212.
- CoA + L-octanoylcarnitine ⇌ L-carnitine + octanoyl-CoA in the mitochondria. Octanoyl-CoA:L-carnitine O-octanoyltransferase (EC 2.3.1.137), encoded by CROT. PMID 1735445, 1988962, 2355017, 6361812, 7892212.
- L-carnitine [mitochondria] + O-acetylcarnitine [cytosol] → L-carnitine [cytosol] + O-acetylcarnitine [mitochondria]. MAR02592, encoded by SLC25A20 or SLC25A29. PMID 14598172, 18406340, 6361812, 8132483, 1735445, 1988962, 2351134, 2355017, 7892212.
- dodecanoylcarnitine [mitochondria] + L-carnitine [cytosol] ⇌ dodecanoylcarnitine [cytosol] + L-carnitine [mitochondria]. MAR02603, encoded by SLC22A9 or SLC22A1 or SLC25A20 or SLC25A29 or SLC22A4.
- CoA + O-acetylcarnitine ⇌ acetyl-CoA + L-carnitine in the mitochondria. Acetyl-CoA:carnitine O-acetyltransferase (EC 2.3.1.7), encoded by CRAT or CPT2. PMID 14598172, 2351134, 6361812, 8132483.
- CoA + O-propanoylcarnitine ⇌ L-carnitine + propanoyl-CoA in the mitochondria. MAR02598 (EC 2.3.1.7), encoded by CRAT or CPT2. PMID 12133002, 4475632, 5810070.
- L-carnitine [mitochondria] + malonyl-carnitine [cytosol] → L-carnitine [cytosol] + malonyl-carnitine [mitochondria]. MAR02600, encoded by SLC22A9 or SLC22A1 or SLC25A20 or SLC25A29 or SLC22A4. PMID 14598172, 18406340, 6361812, 8132483, 1735445, 1988962, 2351134, 2355017, 7892212.
- L-carnitine [cytosol] + tridecanoylcarnitine [mitochondria] ⇌ L-carnitine [mitochondria] + tridecanoylcarnitine [cytosol]. MAR02606, encoded by SLC22A9 or SLC22A1 or SLC25A20 or SLC25A29 or SLC22A4.
- CoA + malonyl-carnitine ⇌ L-carnitine + malonyl-CoA in the mitochondria. palmitoyl-CoA:L-carnitine O-palmitoyltransferase (EC 2.3.1.7), encoded by CRAT or CPT2. PMID 1735445, 1988962, 2355017, 6361812, 7892212.
- CoA + dodecanoylcarnitine ⇌ lauroyl-CoA + L-carnitine in the mitochondria. MAR02604 (EC 2.3.1.7), encoded by CRAT or CPT2.
- CoA + tridecanoylcarnitine ⇌ L-carnitine + tridecanoyl-CoA in the mitochondria. MAR02607 (EC 2.3.1.7), encoded by CRAT or CPT2.
- L-carnitine [cytosol] + tetradecanoylcarnitine [mitochondria] ⇌ L-carnitine [mitochondria] + tetradecanoylcarnitine [cytosol]. MAR02609, encoded by SLC22A9 or SLC22A1 or SLC25A20 or SLC25A29 or SLC22A4.
- CoA + tetradecanoylcarnitine ⇌ L-carnitine + myristoyl-CoA in the mitochondria. MAR02610 (EC 2.3.1.7), encoded by CRAT or CPT2.
- L-carnitine [cytosol] + tetradecenoylcarnitine(5) [mitochondria] ⇌ L-carnitine [mitochondria] + tetradecenoylcarnitine(5) [cytosol]. MAR02612, encoded by SLC22A9 or SLC22A1 or SLC25A20 or SLC25A29 or SLC22A4.
- (9E)-tetradecenoyl-CoA + L-carnitine ⇌ CoA + tetradecenoylcarnitine(5) in the mitochondria. MAR02613 (EC 2.3.1.7), encoded by CRAT or CPT2.
- L-carnitine [cytosol] + tetradecenoylcarnitine(7) [mitochondria] ⇌ L-carnitine [mitochondria] + tetradecenoylcarnitine(7) [cytosol]. MAR02616, encoded by SLC22A9 or SLC22A1 or SLC25A20 or SLC25A29 or SLC22A4.
- (7Z)-tetradecenoyl-CoA + L-carnitine ⇌ CoA + tetradecenoylcarnitine(7) in the mitochondria. MAR02618 (EC 2.3.1.7), encoded by CRAT or CPT2.
- L-carnitine [cytosol] + tetradecenoylcarnitine(9) [mitochondria] ⇌ L-carnitine [mitochondria] + tetradecenoylcarnitine(9) [cytosol]. MAR02621, encoded by SLC22A9 or SLC22A1 or SLC25A20 or SLC25A29 or SLC22A4.
- 5-tetradecenoyl-CoA + L-carnitine ⇌ CoA + tetradecenoylcarnitine(9) in the mitochondria. MAR02622 (EC 2.3.1.7), encoded by CRAT or CPT2.
- L-carnitine [cytosol] + pentadecanoylcarnitine [mitochondria] ⇌ L-carnitine [mitochondria] + pentadecanoylcarnitine [cytosol]. MAR02624, encoded by SLC22A9 or SLC22A1 or SLC25A20 or SLC25A29 or SLC22A4.
- CoA + pentadecanoylcarnitine ⇌ L-carnitine + pentadecanoyl-CoA in the mitochondria. MAR02625 (EC 2.3.1.7), encoded by CRAT or CPT2.
- L-carnitine [cytosol] + L-palmitoylcarnitine [mitochondria] ⇌ L-carnitine [mitochondria] + L-palmitoylcarnitine [cytosol]. MAR02629, encoded by SLC22A9 or SLC22A1 or SLC25A20 or SLC25A29 or SLC22A4. PMID 14598172, 18406340, 6361812, 8132483, 1735445, 1988962, 2351134, 2355017, 7892212, 9399886.
- CoA + L-palmitoylcarnitine ⇌ L-carnitine + palmitoyl-CoA in the mitochondria. palmitoyl-CoA:L-carnitine O-palmitoyltransferase (EC 2.3.1.7), encoded by CRAT or CPT2. PMID 1735445, 1988962, 2355017, 6361812, 7892212, 7711730.
- hexadecenoylcarnitine(9) [mitochondria] + L-carnitine [cytosol] ⇌ hexadecenoylcarnitine(9) [cytosol] + L-carnitine [mitochondria]. MAR02634, encoded by SLC22A9 or SLC22A1 or SLC25A20 or SLC25A29 or SLC22A4.
- 7-hexadecenoyl-CoA + L-carnitine ⇌ CoA + hexadecenoylcarnitine(9) in the mitochondria. MAR02635 (EC 2.3.1.7), encoded by CRAT or CPT2.
- L-carnitine [cytosol] + palmitoleoyl-carnitine [mitochondria] ⇌ L-carnitine [mitochondria] + palmitoleoyl-carnitine [cytosol]. MAR02638, encoded by SLC22A9 or SLC22A1 or SLC25A20 or SLC25A29 or SLC22A4. PMID 14598172, 18406340, 6361812, 8132483, 1735445, 1988962, 2351134, 2355017, 7892212.
- CoA + palmitoleoyl-carnitine ⇌ L-carnitine + palmitoleoyl-CoA in the mitochondria. palmitoyl-CoA:L-carnitine O-palmitoyltransferase (EC 2.3.1.7), encoded by CRAT or CPT2. PMID 1735445, 1988962, 2355017, 6361812, 7892212.
- heptadecanoylcarnitine [mitochondria] + L-carnitine [cytosol] ⇌ heptadecanoylcarnitine [cytosol] + L-carnitine [mitochondria]. MAR02644, encoded by SLC22A9 or SLC22A1 or SLC25A20 or SLC25A29 or SLC22A4.
- CoA + heptadecanoylcarnitine ⇌ heptadecanoyl-CoA + L-carnitine in the mitochondria. MAR02646 (EC 2.3.1.7), encoded by CRAT or CPT2.
- heptadecenoylcarnitine(7) [mitochondria] + L-carnitine [cytosol] ⇌ heptadecenoylcarnitine(7) [cytosol] + L-carnitine [mitochondria]. MAR02649, encoded by SLC22A9 or SLC22A1 or SLC25A20 or SLC25A29 or SLC22A4.
- (10Z)-heptadecenoyl-CoA + L-carnitine ⇌ CoA + heptadecenoylcarnitine(7) in the mitochondria. MAR02650 (EC 2.3.1.7), encoded by CRAT or CPT2.
- heptadecenoylcarnitine(8) [mitochondria] + L-carnitine [cytosol] ⇌ heptadecenoylcarnitine(8) [cytosol] + L-carnitine [mitochondria]. MAR02652, encoded by SLC22A9 or SLC22A1 or SLC25A20 or SLC25A29 or SLC22A4.
- 9-heptadecenoyl-CoA + L-carnitine ⇌ CoA + heptadecenoylcarnitine(8) in the mitochondria. MAR02653 (EC 2.3.1.7), encoded by CRAT or CPT2.
- L-carnitine [cytosol] + stearoylcarnitine [mitochondria] ⇌ L-carnitine [mitochondria] + stearoylcarnitine [cytosol]. MAR02655, encoded by SLC22A9 or SLC22A1 or SLC25A20 or SLC25A29 or SLC22A4.
- CoA + stearoylcarnitine ⇌ L-carnitine + stearoyl-CoA in the mitochondria. MAR02656 (EC 2.3.1.7), encoded by CRAT or CPT2.
- L-carnitine [cytosol] + octadecenoylcarnitine(5) [mitochondria] ⇌ L-carnitine [mitochondria] + octadecenoylcarnitine(5) [cytosol]. MAR02658, encoded by SLC22A9 or SLC22A1 or SLC25A20 or SLC25A29 or SLC22A4.
- (13Z)-octadecenoyl-CoA + L-carnitine ⇌ CoA + octadecenoylcarnitine(5) in the mitochondria. MAR02659 (EC 2.3.1.7), encoded by CRAT or CPT2.
- L-carnitine [cytosol] + octadecenoylcarnitine(7) [mitochondria] ⇌ L-carnitine [mitochondria] + octadecenoylcarnitine(7) [cytosol]. MAR02661, encoded by SLC22A9 or SLC22A1 or SLC25A20 or SLC25A29 or SLC22A4.
- CoA + octadecenoylcarnitine(7) ⇌ cis-vaccenoyl-CoA + L-carnitine in the mitochondria. MAR02662 (EC 2.3.1.7), encoded by CRAT or CPT2.
- L-carnitine [cytosol] + L-oleoylcarnitine [mitochondria] ⇌ L-carnitine [mitochondria] + L-oleoylcarnitine [cytosol]. MAR02664, encoded by SLC22A9 or SLC22A1 or SLC25A20 or SLC25A29 or SLC22A4. PMID 14598172, 18406340, 6361812, 8132483, 1735445, 1988962, 2351134, 2355017, 7892212.
- CoA + L-oleoylcarnitine ⇌ L-carnitine + oleoyl-CoA in the mitochondria. MAR02665 (EC 2.3.1.7), encoded by CRAT or CPT2. PMID 1735445, 1988962, 2355017, 6361812, 7892212.
- (9E)-octadecenoylcarnitine [cytosol] + L-carnitine [mitochondria] ⇌ (9E)-octadecenoylcarnitine [mitochondria] + L-carnitine [cytosol]. MAR02667, encoded by SLC22A9 or SLC22A1 or SLC25A20 or SLC25A29 or SLC22A4.
- (9E)-octadecenoyl-CoA + L-carnitine ⇌ (9E)-octadecenoylcarnitine + CoA in the mitochondria. MAR02668 (EC 2.3.1.7), encoded by CRAT or CPT2.
- L-carnitine [cytosol] + octadecenoylcarnitine(11) [mitochondria] ⇌ L-carnitine [mitochondria] + octadecenoylcarnitine(11) [cytosol]. MAR02670, encoded by SLC22A9 or SLC22A1 or SLC25A20 or SLC25A29 or SLC22A4.
- (7Z)-octadecenoyl-CoA + L-carnitine ⇌ CoA + octadecenoylcarnitine(11) in the mitochondria. MAR02671 (EC 2.3.1.7), encoded by CRAT or CPT2.
- (6Z,9Z)-octadecadienoylcarnitine [cytosol] + L-carnitine [mitochondria] ⇌ (6Z,9Z)-octadecadienoylcarnitine [mitochondria] + L-carnitine [cytosol]. MAR02673, encoded by SLC22A9 or SLC22A1 or SLC25A20 or SLC25A29 or SLC22A4.
- (6Z,9Z)-octadecadienoyl-CoA + L-carnitine ⇌ (6Z,9Z)-octadecadienoylcarnitine + CoA in the mitochondria. MAR02674 (EC 2.3.1.7), encoded by CRAT or CPT2.
- L-carnitine [cytosol] + nonadecanoylcarnitine [mitochondria] ⇌ L-carnitine [mitochondria] + nonadecanoylcarnitine [cytosol]. MAR02676, encoded by SLC22A9 or SLC22A1 or SLC25A20 or SLC25A29 or SLC22A4.
- CoA + nonadecanoylcarnitine ⇌ L-carnitine + nonadecanoyl-CoA in the mitochondria. MAR02677 (EC 2.3.1.7), encoded by CRAT or CPT2.
- eicosanoylcarnitine [mitochondria] + L-carnitine [cytosol] ⇌ eicosanoylcarnitine [cytosol] + L-carnitine [mitochondria]. MAR02679, encoded by SLC22A9 or SLC22A1 or SLC25A20 or SLC25A29 or SLC22A4.
- CoA + eicosanoylcarnitine ⇌ eicosanoyl-CoA + L-carnitine in the mitochondria. MAR02680 (EC 2.3.1.7), encoded by CRAT or CPT2.
- eicosenoylcarnitine(7) [mitochondria] + L-carnitine [cytosol] ⇌ eicosenoylcarnitine(7) [cytosol] + L-carnitine [mitochondria]. MAR02682, encoded by SLC22A9 or SLC22A1 or SLC25A20 or SLC25A29 or SLC22A4.
- (13Z)-eicosenoyl-CoA + L-carnitine ⇌ CoA + eicosenoylcarnitine(7) in the mitochondria. MAR02683 (EC 2.3.1.7), encoded by CRAT or CPT2.
- eicosenoylcarnitine(9) [mitochondria] + L-carnitine [cytosol] ⇌ eicosenoylcarnitine(9) [cytosol] + L-carnitine [mitochondria]. MAR02685, encoded by SLC22A9 or SLC22A1 or SLC25A20 or SLC25A29 or SLC22A4.
- (11Z)-eicosenoyl-CoA + L-carnitine ⇌ CoA + eicosenoylcarnitine(9) in the mitochondria. MAR02686 (EC 2.3.1.7), encoded by CRAT or CPT2.
- eicosenoylcarnitine(11) [mitochondria] + L-carnitine [cytosol] ⇌ eicosenoylcarnitine(11) [cytosol] + L-carnitine [mitochondria]. MAR02688, encoded by SLC22A9 or SLC22A1 or SLC25A20 or SLC25A29 or SLC22A4.
- 9-eicosenoyl-CoA + L-carnitine ⇌ CoA + eicosenoylcarnitine(11) in the mitochondria. MAR02689 (EC 2.3.1.7), encoded by CRAT or CPT2.
- (8Z,11Z)-eicosadienoylcarnitine [cytosol] + L-carnitine [mitochondria] ⇌ (8Z,11Z)-eicosadienoylcarnitine [mitochondria] + L-carnitine [cytosol]. MAR02691, encoded by SLC22A9 or SLC22A1 or SLC25A20 or SLC25A29 or SLC22A4.
- (8Z,11Z)-eicosadienoyl-CoA + L-carnitine ⇌ (8Z,11Z)-eicosadienoylcarnitine + CoA in the mitochondria. MAR02692 (EC 2.3.1.7), encoded by CRAT or CPT2.
- (5Z,8Z,11Z)-eicosatrienoylcarnitine [cytosol] + L-carnitine [mitochondria] ⇌ (5Z,8Z,11Z)-eicosatrienoylcarnitine [mitochondria] + L-carnitine [cytosol]. MAR02695, encoded by SLC22A9 or SLC22A1 or SLC25A20 or SLC25A29 or SLC22A4.
- (5Z,8Z,11Z)-eicosatrienoyl-CoA + L-carnitine ⇌ (5Z,8Z,11Z)-eicosatrienoylcarnitine + CoA in the mitochondria. MAR02697 (EC 2.3.1.7), encoded by CRAT or CPT2.
- heneicosanoylcarnitine [mitochondria] + L-carnitine [cytosol] ⇌ heneicosanoylcarnitine [cytosol] + L-carnitine [mitochondria]. MAR02700, encoded by SLC22A9 or SLC22A1 or SLC25A20 or SLC25A29 or SLC22A4.
- CoA + heneicosanoylcarnitine ⇌ heneicosanoyl-CoA + L-carnitine in the mitochondria. MAR02701 (EC 2.3.1.7), encoded by CRAT or CPT2.
- docosanoylcarnitine [mitochondria] + L-carnitine [cytosol] ⇌ docosanoylcarnitine [cytosol] + L-carnitine [mitochondria]. MAR02703, encoded by SLC22A9 or SLC22A1 or SLC25A20 or SLC25A29 or SLC22A4.
- CoA + docosanoylcarnitine ⇌ docosanoyl-CoA + L-carnitine in the mitochondria. MAR02704 (EC 2.3.1.7), encoded by CRAT or CPT2.
- docosenoylcarnitine [mitochondria] + L-carnitine [cytosol] ⇌ docosenoylcarnitine [cytosol] + L-carnitine [mitochondria]. MAR02706, encoded by SLC22A9 or SLC22A1 or SLC25A20 or SLC25A29 or SLC22A4.
- (13Z)-docosenoyl-CoA + L-carnitine ⇌ CoA + docosenoylcarnitine in the mitochondria. MAR02707 (EC 2.3.1.7), encoded by CRAT or CPT2.
- docosenoylcarnitine(11) [mitochondria] + L-carnitine [cytosol] ⇌ docosenoylcarnitine(11) [cytosol] + L-carnitine [mitochondria]. MAR02709, encoded by SLC22A9 or SLC22A1 or SLC25A20 or SLC25A29 or SLC22A4.
- (11Z)-docosenoyl-CoA + L-carnitine ⇌ CoA + docosenoylcarnitine(11) in the mitochondria. MAR02710 (EC 2.3.1.7), encoded by CRAT or CPT2.
- L-carnitine [cytosol] + octadecatrienoylcarnitine [mitochondria] ⇌ L-carnitine [mitochondria] + octadecatrienoylcarnitine [cytosol]. MAR02712, encoded by SLC22A9 or SLC22A1 or SLC25A20 or SLC25A29 or SLC22A4.
- CoA + octadecatrienoylcarnitine ⇌ L-carnitine + linolenoyl-CoA in the mitochondria. MAR02713 (EC 2.3.1.7), encoded by CRAT or CPT2.
- (6Z,9Z,12Z,15Z)-octadecatetraenoylcarnitine [cytosol] + L-carnitine [mitochondria] ⇌ (6Z,9Z,12Z,15Z)-octadecatetraenoylcarnitine [mitochondria] + L-carnitine [cytosol]. MAR02715, encoded by SLC22A9 or SLC22A1 or SLC25A20 or SLC25A29 or SLC22A4.
- (6Z,9Z,12Z,15Z)-octadecatetraenoyl-CoA + L-carnitine ⇌ (6Z,9Z,12Z,15Z)-octadecatetraenoylcarnitine + CoA in the mitochondria. MAR02716 (EC 2.3.1.7), encoded by CRAT or CPT2.
- (8Z,11Z,14Z,17Z)-eicosatetraenoylcarnitine [cytosol] + L-carnitine [mitochondria] ⇌ (8Z,11Z,14Z,17Z)-eicosatetraenoylcarnitine [mitochondria] + L-carnitine [cytosol]. MAR02718, encoded by SLC22A9 or SLC22A1 or SLC25A20 or SLC25A29 or SLC22A4.
- (8Z,11Z,14Z,17Z)-eicosatetraenoyl-CoA + L-carnitine ⇌ (8Z,11Z,14Z,17Z)-eicosatetraenoylcarnitine + CoA in the mitochondria. MAR02719 (EC 2.3.1.7), encoded by CRAT or CPT2.
- (5Z,8Z,11Z,14Z,17Z)-eicosapentaenoylcarnitine [cytosol] + L-carnitine [mitochondria] ⇌ (5Z,8Z,11Z,14Z,17Z)-eicosapentaenoylcarnitine [mitochondria] + L-carnitine [cytosol]. MAR02722, encoded by SLC22A9 or SLC22A1 or SLC25A20 or SLC25A29 or SLC22A4.
- (5Z,8Z,11Z,14Z,17Z)-eicosapentaenoyl-CoA + L-carnitine ⇌ (5Z,8Z,11Z,14Z,17Z)-eicosapentaenoylcarnitine + CoA in the mitochondria. MAR02724 (EC 2.3.1.7), encoded by CRAT or CPT2.
- (7Z,10Z,13Z,16Z,19Z)-docosapentaenoylcarnitine [cytosol] + L-carnitine [mitochondria] ⇌ (7Z,10Z,13Z,16Z,19Z)-docosapentaenoylcarnitine [mitochondria] + L-carnitine [cytosol]. MAR02727, encoded by SLC22A9 or SLC22A1 or SLC25A20 or SLC25A29 or SLC22A4.
- (7Z,10Z,13Z,16Z,19Z)-docosapentaenoyl-CoA + L-carnitine ⇌ (7Z,10Z,13Z,16Z,19Z)-docosapentaenoylcarnitine + CoA in the mitochondria. MAR02729 (EC 2.3.1.7), encoded by CRAT or CPT2.
- docosahexaenoylcarnitine [mitochondria] + L-carnitine [cytosol] ⇌ docosahexaenoylcarnitine [cytosol] + L-carnitine [mitochondria]. MAR02731, encoded by SLC22A9 or SLC22A1 or SLC25A20 or SLC25A29 or SLC22A4.
- (4Z,7Z,10Z,13Z,16Z,19Z)-docosahexaenoyl-CoA + L-carnitine ⇌ CoA + docosahexaenoylcarnitine in the mitochondria. MAR02732 (EC 2.3.1.7), encoded by CRAT or CPT2.
- (11Z,14Z,17Z)-eicosatrienoylcarnitine [cytosol] + L-carnitine [mitochondria] ⇌ (11Z,14Z,17Z)-eicosatrienoylcarnitine [mitochondria] + L-carnitine [cytosol]. MAR02734, encoded by SLC22A9 or SLC22A1 or SLC25A20 or SLC25A29 or SLC22A4.
- (11Z,14Z,17Z)-eicosatrienoyl-CoA + L-carnitine ⇌ (11Z,14Z,17Z)-eicosatrienoylcarnitine + CoA in the mitochondria. MAR02735 (EC 2.3.1.7), encoded by CRAT or CPT2.
- 13,16,19-docosatrienoylcarnitine [cytosol] + L-carnitine [mitochondria] ⇌ 13,16,19-docosatrienoylcarnitine [mitochondria] + L-carnitine [cytosol]. MAR02737, encoded by SLC22A9 or SLC22A1 or SLC25A20 or SLC25A29 or SLC22A4.
- 13,16,19-docosatrienoyl-CoA + L-carnitine ⇌ 13,16,19-docosatrienoylcarnitine + CoA in the mitochondria. MAR02738 (EC 2.3.1.7), encoded by CRAT or CPT2.
- 10,13,16,19-docosatetraenoylcarnitine [cytosol] + L-carnitine [mitochondria] ⇌ 10,13,16,19-docosatetraenoylcarnitine [mitochondria] + L-carnitine [cytosol]. MAR02740, encoded by SLC22A9 or SLC22A1 or SLC25A20 or SLC25A29 or SLC22A4.
- 10,13,16,19-docosatetraenoyl-CoA + L-carnitine ⇌ 10,13,16,19-docosatetraenoylcarnitine + CoA in the mitochondria. MAR02741 (EC 2.3.1.7), encoded by CRAT or CPT2.
- L-carnitine [cytosol] + linoleic-carnitine [mitochondria] ⇌ L-carnitine [mitochondria] + linoleic-carnitine [cytosol]. MAR02744, encoded by SLC22A9 or SLC22A1 or SLC25A20 or SLC25A29 or SLC22A4.
- gamma-linolenoylcarnitine [mitochondria] + L-carnitine [cytosol] ⇌ gamma-linolenoylcarnitine [cytosol] + L-carnitine [mitochondria]. MAR02748, encoded by SLC22A9 or SLC22A1 or SLC25A20 or SLC25A29 or SLC22A4.
- CoA + gamma-linolenoylcarnitine ⇌ gamma-linolenoyl-CoA + L-carnitine in the mitochondria. MAR02750 (EC 2.3.1.7), encoded by CRAT or CPT2.
- eicosatrienoylcarnitine [mitochondria] + L-carnitine [cytosol] ⇌ eicosatrienoylcarnitine [cytosol] + L-carnitine [mitochondria]. MAR02753, encoded by SLC22A9 or SLC22A1 or SLC25A20 or SLC25A29 or SLC22A4.
- CoA + eicosatrienoylcarnitine ⇌ dihomo-gamma-linolenoyl-CoA + L-carnitine in the mitochondria. MAR02754 (EC 2.3.1.7), encoded by CRAT or CPT2.
- arachidonyl-carnitine [mitochondria] + L-carnitine [cytosol] ⇌ arachidonyl-carnitine [cytosol] + L-carnitine [mitochondria]. MAR02757, encoded by SLC22A9 or SLC22A1 or SLC25A20 or SLC25A29 or SLC22A4.
- arachidonyl-carnitine + CoA ⇌ arachidonyl-CoA + L-carnitine in the mitochondria. palmitoyl-CoA:L-carnitine O-palmitoyltransferase (EC 2.3.1.7), encoded by CRAT or CPT2.
- L-carnitine [cytosol] + ocosatetraenoylcarnitine [mitochondria] ⇌ L-carnitine [mitochondria] + ocosatetraenoylcarnitine [cytosol]. MAR02760, encoded by SLC22A9 or SLC22A1 or SLC25A20 or SLC25A29 or SLC22A4.
- (7Z,10Z,13Z,16Z)-docosatetraenoyl-CoA + L-carnitine ⇌ CoA + ocosatetraenoylcarnitine in the mitochondria. MAR02761 (EC 2.3.1.7), encoded by CRAT or CPT2.
- (4Z,7Z,10Z,13Z,16Z)-docosapentaenoylcarnitine [cytosol] + L-carnitine [mitochondria] ⇌ (4Z,7Z,10Z,13Z,16Z)-docosapentaenoylcarnitine [mitochondria] + L-carnitine [cytosol]. MAR02764, encoded by SLC22A9 or SLC22A1 or SLC25A20 or SLC25A29 or SLC22A4.
- (4Z,7Z,10Z,13Z,16Z)-docosapentaenoyl-CoA + L-carnitine ⇌ (4Z,7Z,10Z,13Z,16Z)-docosapentaenoylcarnitine + CoA in the mitochondria. MAR02766 (EC 2.3.1.7), encoded by CRAT or CPT2.
- eicosadienoylcarnitine [mitochondria] + L-carnitine [cytosol] ⇌ eicosadienoylcarnitine [cytosol] + L-carnitine [mitochondria]. MAR02769, encoded by SLC22A9 or SLC22A1 or SLC25A20 or SLC25A29 or SLC22A4.
- (11Z,14Z)-eicosadienoyl-CoA + L-carnitine ⇌ CoA + eicosadienoylcarnitine in the mitochondria. MAR02770 (EC 2.3.1.7), encoded by CRAT or CPT2.
- (13Z,16Z)-docosadienoylcarnitine [cytosol] + L-carnitine [mitochondria] ⇌ (13Z,16Z)-docosadienoylcarnitine [mitochondria] + L-carnitine [cytosol]. MAR02772, encoded by SLC22A9 or SLC22A1 or SLC25A20 or SLC25A29 or SLC22A4.
- (13Z,16Z)-docosadienoyl-CoA + L-carnitine ⇌ (13Z,16Z)-docosadienoylcarnitine + CoA + H+ in the mitochondria. MAR02773 (EC 2.3.1.7), encoded by CRAT or CPT2.
- 10,13,16-docosatrienoylcarnitine [cytosol] + L-carnitine [mitochondria] ⇌ 10,13,16-docosatrienoylcarnitine [mitochondria] + L-carnitine [cytosol]. MAR02775, encoded by SLC22A9 or SLC22A1 or SLC25A20 or SLC25A29 or SLC22A4.
- 10,13,16-docosatrienoyl-CoA + L-carnitine ⇌ 10,13,16-docosatrienoylcarnitine + CoA in the mitochondria. MAR02776 (EC 2.3.1.7), encoded by CRAT or CPT2.
- 4,8-dimethylnonanoylcarnitine [cytosol] + L-carnitine [mitochondria] ⇌ 4,8-dimethylnonanoylcarnitine [mitochondria] + L-carnitine [cytosol]. MAR03520, no gene assigned.
- 4(R),8-dimethyl-nonanoyl-CoA + L-carnitine ⇌ 4,8-dimethylnonanoylcarnitine + CoA in the mitochondria. MAR03519, no gene assigned.
- 2,6-dimethylheptanoyl-carnitine [cytosol] + L-carnitine [mitochondria] ⇌ 2,6-dimethylheptanoyl-carnitine [mitochondria] + L-carnitine [cytosol]. MAR08418, no gene assigned.
- 2(S),6-dimethyl-heptanoyl-CoA + L-carnitine ⇌ 2,6-dimethylheptanoyl-carnitine + CoA in the mitochondria. MAR08417, no gene assigned.
- CoA + linoleic-carnitine → L-carnitine + linoleoyl-CoA in the mitochondria. MAR02745 (EC 2.3.1.7), encoded by CRAT or CPT2.